R_gnavus (DriesClose/Validation-PaRMMoSaHN): L-threonine degradation I
Organism: an organism or community that the file does not name
4 reactions and 6 genes.

- L-Serine -> Pyruvate + NH3 in the cytosol. L-serine ammonia-lyase (EC 4.3.1.19, 4.2.1.16), encoded by BPNJPA_06805 and BPNJPA_06810.
- Phosphate + Propionyl-CoA <-> CoA + Propionyl phosphate in the cytosol. propanoyl-CoA:phosphate propanoyltransferase (EC 2.3.1.222), encoded by BPNJPA_08640 or BPNJPA_12500.
- L-Threonine -> NH3 + 2-Oxobutyrate in the cytosol. L-threonine ammonia-lyase (2-oxobutanoate-forming) (EC 4.3.1.19, 4.2.1.16), encoded by BPNJPA_08595.
- H+ + ATP + Isobutyrate <-> ADP + 2-Methylpropionyl phosphate in the cytosol. ATP:branched-chain-fatty-acid 1-phosphotransferase (EC 2.7.2.7, 2.7.2.1, 2.7.2.15, 2.7.2.14), encoded by BPNJPA_08635.